# De Novo Triacylglycerol Biosynthesis TG(8:0/13:0/22:0) (SMP0026851, PW027726)

Organism: Homo sapiens
Category: Metabolic

## Summary
A triglyceride (TG, triacylglycerol, TAG, or triacylglyceride) is an ester derived from glycerol and three fatty acids. Triglycerides are the main constituents of body fat in humans and other animals, as well as vegetable fat. They are also present in the blood to enable the bidirectional transference of adipose fat and blood glucose from the liver, and are a major component of human skin oils. (Wikipedia) De novo biosynthesis of triglycerides is also known as the phosphatidic acid pathway, and it is mainly associated with the liver and adipose tissue. All membrane-localized enzymes are coloured dark green in the image. First, dihydroxyacetone phosphate (or glycerone phosphate) from glycolysis is used by the cytosolic enzyme glycerol-3-phosphate dehydrogenase [NAD(+)] to synthesize sn-glycerol 3-phosphate. Second, the mitochondrial outer membrane enzyme glycerol-3-phosphate acyltransferase esterifies an acyl-group to the sn-1 position of sn-glycerol 3-phosphate to form 1-acyl-sn-glycerol 3-phosphate (lysophosphatidic acid or LPA). The next three steps are localized to the endoplasmic reticulum membrane. The enzyme 1-acyl-sn-glycerol-3-phosphate acyltransferase converts LPA into phosphatidic acid (1,2-diacyl-sn-glycerol 3-phosphate) by esterifying an acyl-group to the sn-2 position of the glycerol backbone. Next, magnesium-dependent phosphatidate phosphatase catalyzes the conversion of phosphatidic acid into diacylglycerol. Last, the enzyme diacylglycerol O-acyltransferase synthesizes triacylglycerol from diacylglycerol and a fatty acyl-CoA.

## Steps
1. NADH + Dihydroxyacetone phosphate + Hydrogen Ion => NAD + Glycerol 3-phosphate; catalysed by Glycerol-3-phosphate dehydrogenase [NAD(+)], cytoplasmic (GPD1)
2. Octanoyl-CoA + Glycerol 3-phosphate => Coenzyme A + LPA(8:0/0:0); catalysed by Glycerol-3-phosphate acyltransferase 1, mitochondrial (GPAM)
3. LPA(8:0/0:0) + Tridecanoyl-CoA => Coenzyme A + PA(8:0/13:0); catalysed by 1-acyl-sn-glycerol-3-phosphate acyltransferase alpha (AGPAT1)
4. Water + PA(8:0/13:0) => DG(8:0/13:0/0:0) + Phosphate; catalysed by Phosphatidate phosphatase LPIN1 (LPIN1)
5. DG(8:0/13:0/0:0) + Docosanoyl-CoA => TG(8:0/13:0/22:0) + Coenzyme A; catalysed by Diacylglycerol O-acyltransferase 1 (DGAT1)

## Linked pathways
Glycolysis via Dihydroxyacetone phosphate

## Proteins
Glycerol-3-phosphate acyltransferase 1, mitochondrial (GPAM, Q9HCL2); Glycerol-3-phosphate dehydrogenase [NAD(+)], cytoplasmic (GPD1, P21695); 1-acyl-sn-glycerol-3-phosphate acyltransferase alpha (AGPAT1, Q99943); Diacylglycerol O-acyltransferase 1 (DGAT1, O75907); Phosphatidate phosphatase LPIN1 (LPIN1, Q14693)

## Metabolites
Coenzyme A; DG(8:0/13:0/0:0); Dihydroxyacetone phosphate; Docosanoyl-CoA; Glycerol 3-phosphate; Hydrogen Ion; LPA(8:0/0:0); NAD; NADH; Octanoyl-CoA; PA(8:0/13:0); Phosphate; TG(8:0/13:0/22:0); Tridecanoyl-CoA; Water

## References
PMID 18238778, PMID 21873652, PMID 16214399, PMID 8944226, PMID 24549054, PMID 7772607, PMID 14702039, PMID 17974005